One subsystem of JB_bin_5_pep (JianfengLiu1/Biohydrogen_GEMs_iMeta), a genome-scale metabolic model of an organism or community that the file does not name: 16 reactions and 8 genes.
The model file names no subsystems; reactions are grouped by the subsystem or pathway that their identifiers have in BiGG, VMH, KEGG or MetaCyc, so a group may be only a fragment of its pathway.

1. Homoserine O trans acetylase, EC 2.3.1.31
   Acetyl-CoA + L-Homoserine → O Acetyl L homoserine + CoA  (cytosol)
   Genes: JB_bin_5_GM000002 or JB_bin_5_GM000104

2. O acetylhomoserine  thiol  lyase, EC 2.5.1.49
   O Acetyl L homoserine + Methanethiol → Acetate + H+ + L-Methionine  (cytosol)
   Genes: JB_bin_5_GM000103

3. Metb1 (rev), EC 2.5.1.48
   O Acetyl L homoserine + L-Cysteine ⇌ Acetate + L-Cystathionine + H+  (cytosol)

4. Methionine adenosyltransferase, EC 2.5.1.6
   ATP + H2O + L-Methionine → S-Adenosyl-L-methionine + Phosphate + Diphosphate  (cytosol)
   Genes: JB_bin_5_GM000363

5. Homocysteine S-methyltransferase, EC 2.1.1.10
   S-Adenosyl-L-methionine + L-Homocysteine → S-Adenosyl-L-homocysteine + H+ + L-Methionine  (cytosol)
   Genes: JB_bin_5_GM000850

6. S-adenosylhomocysteine nucleosidase, EC 3.2.2.9
   S-Adenosyl-L-homocysteine + H2O → Adenine + S-Ribosyl-L-homocysteine  (cytosol)

7. S-ribosylhomocysteine cleavage enzyme, EC 4.4.1.21
   S-Ribosyl-L-homocysteine → 4,5-dihydroxy-2,3-pentanedione + L-Homocysteine  (cytosol)
   Genes: JB_bin_5_GM000368

8. Methionine synthase, EC 2.1.1.13
   5-Methyltetrahydrofolate + L-Homocysteine → H+ + L-Methionine + 5,6,7,8-Tetrahydrofolate  (cytosol)
   Genes: JB_bin_5_GM000182

9. Methionine oxidation (spontaneous)
   Hydrogen peroxide + L-Methionine → H2O + L-Methionine Sulfoxide  (cytosol)
   Genes: none (spontaneous)

10. L-methionine-S-oxide reductase, EC 1.8.4.13, 1.8.4.14
   L-Methionine Sulfoxide + Reduced thioredoxin → H2O + L-Methionine + Oxidized thioredoxin  (cytosol)
   Genes: JB_bin_5_GM000308

11. Methionine oxidation 2 (spontaneous)
   Hydrogen peroxide + L-Methionine → H2O + L-methionine-R-sulfoxide  (cytosol)
   Genes: none (spontaneous)

12. L-methionine-R-sulfoxide reductase, EC 1.8.4.14
   L-methionine-R-sulfoxide + Reduced thioredoxin → H2O + L-Methionine + Oxidized thioredoxin  (cytosol)
   Genes: JB_bin_5_GM000308

13. O-succinylhomoserine lyase (H2S), EC 2.5.1.-, 2.5.1.48
   Hydrogen sulfide + O-Succinyl-L-homoserine ⇌ H+ + L-Homocysteine + Succinate  (cytosol)
   Genes: JB_bin_5_GM000002

14. O acetylhomoserine  thiol  lyase, EC 2.5.1.49
   O Acetyl L homoserine + Hydrogen sulfide → Acetate + H+ + L-Homocysteine  (cytosol)
   Genes: JB_bin_5_GM000002 or JB_bin_5_GM000103

15. Homoserine O-succinyltransferase, EC 2.3.1.46
   L-Homoserine + Succinyl-CoA → CoA + O-Succinyl-L-homoserine  (cytosol)
   Genes: JB_bin_5_GM000104

16. O-succinylhomoserine lyase (L-cysteine), EC 2.5.1.48
   L-Cysteine + O-Succinyl-L-homoserine → L-Cystathionine + H+ + Succinate  (cytosol)
   Genes: JB_bin_5_GM000103

Genes: JB_bin_5_GM000103, JB_bin_5_GM000002, JB_bin_5_GM000850, JB_bin_5_GM000104, JB_bin_5_GM000363, JB_bin_5_GM000182, JB_bin_5_GM000308, JB_bin_5_GM000368

Subsystem: Methionine Metabolism